One subsystem of Arabidopsis (sysbiolux/ISB705MetabolicNetworkModeling), a genome-scale metabolic model of Arabidopsis thaliana: 5 reactions and 5 genes.
The model file names no subsystems; reactions are grouped by the subsystem or pathway that their identifiers have in BiGG, VMH, KEGG or MetaCyc, so a group may be only a fragment of its pathway.

1. pfkB type carbohydrate kinase protein family
   ATP_x + Pyridoxal → ADP_p + Pyridoxal phosphate
   Genes: SOS4 [AT5G37850]

2. pfkB type carbohydrate kinase protein family
   ATP_x + Pyridoxine → ADP_p + Pyridoxine phosphate
   Genes: SOS4 [AT5G37850]

3. pfkB type carbohydrate kinase protein family
   ATP_x + Pyridoxamine → ADP_p + Pyridoxamine phosphate
   Genes: SOS4 [AT5G37850]

4. phosphoserine aminotransferase, putative
   2-Oxoglutarate_x + O-Phospho-4-hydroxy-L-threonine ⇌ 2-Oxo-3-hydroxy-4-phosphobutanoate + L-Glutamate_x
   Genes: AT2G17630 or PSAT [AT4G35630]

5. threonine synthase, putative
   H2O_x + O-Phospho-4-hydroxy-L-threonine → 4-Hydroxy-L-threonine + Orthophosphate_p
   Genes: AT1G72810 or MTO2 [AT4G29840]

Subsystem: Vitamin B6 metabolism